alpha_day_RS_DM (Subasree514/Flux_Simulations): Glutathione metabolism
Organism: an organism or community that the file does not name
22 reactions.

reaction | equation | compartment | EC | gene rule | PMID
RS_116_M: Sulfur dioxygenase,Mitochondrial | OXYGEN-MOLECULE + S-sulfanylglutathione => S-sulfinatoglutathione | mitochondrion | 1.13.11.18 | - | -
RS_100_M: Sulfur dioxygenase,Mitochondrial | H2O + S-sulfinatoglutathione <=> GSH + 3 H+ + Sulfite | mitochondrion | 1.13.11.18 | - | -
RS_101: S-Sulfanylglutathione Anion formation,Mitochondrial | GSH + Sulfur <=> S-sulfanylglutathione | mitochondrion | - | - | -
RS_Plant_GLO2_M: S-2-hydroxylacylglutathione hydrolase,Mitochondrial | H2O + (R)-S-Lactoylglutathionate => GSH + H+ + (R)-Lactate | mitochondrion | 3.1.2.6 | - | -
RS_159_A: S-Formylglutathione hydrolase,Apoplastic | H2O + S-Formylglutathionate => H+ + Formate + GSH | extracellular | 3.1.2.12 | - | -
RS_189_A: Glutathione gamma-glutamylaminopeptidase, Apoplastic | H2O + GSH => L-Cysteinylglycine + Glutamate | extracellular | 3.4.19.13 | - | -
RS_189_V: Glutathione gamma-glutamylaminopeptidase,Vacuolar | H2O + GSH => L-Glutamate + L-Cysteinylglycine | vacuole | 3.4.19.13 | - | -
RS_Plant_GLO2_CP: S-2-hydroxylacylglutathione hydrolase,Chloroplastic | H2O + (R)-S-Lactoylglutathionate => GSH + H+ + (R)-Lactate | plastid | 3.1.2.6 | - | -
RS_93_CP: S-(hydroxymethyl)glutathione:NADP+ oxidoreductase, Chloroplastic | NADP + Hydroxymethylglutathione <=> NADPH + H+ + S-Formylglutathionate | plastid | 1.1.1.284 | - | -
RS_HOT5_CP: S-(hydroxymethyl)glutathione:NAD+ oxidoreductase, Chloroplastic | NAD + Hydroxymethylglutathione => NADH + H+ + S-Formylglutathionate | plastid | 1.1.1.284 | - | -
RS_Plant_GSH_CP: Glutathione synthetase,Chloroplastic | ATP + Glycine + Gamma-L-Glutamyl-L-Cysteine => ADP + GSH + H+ + Pi | plastid | 6.3.2.3 | - | -
RS_Plant_16_C: nad_r:o2 | NAD + Radicals from Glutathione => H+ + Nicotinamide Adenine Dinucleotide radical + GSH | cytoplasm | - | - | -
RS_119: Gamma-glutamylcyclotransferase 2-2,Cytoplasmic | GSH => 5-Oxoprolinate + L-Cysteinylglycine | cytoplasm | 4.3.2.7 | - | -
RS_Plant_23_C: S-(hydroxysulfenamide)glutathione formation | Nitrosyl hydride + GSH => S-(hydroxysulfenamide)glutathione | cytoplasm | - | - | -
RS_Plant_17_C: nadp_r:o2 | NADP + Radicals from Glutathione => H+ + Nicotinamide Adenine Dinucleotide radical + GSH | cytoplasm | - | - | -
RS_93_C: S-(hydroxymethyl)glutathione:NADP+ oxidoreductase,Cytoplasmic | NADP + Hydroxymethylglutathione => NADPH + H+ + S-Formylglutathionate | cytoplasm | 1.1.1.284 | - | - Closed in the default model.
RS_159_C: S-Formylglutathione hydrolase, Cytoplasmic | H2O + S-Formylglutathionate => Formate + H+ + GSH | cytoplasm | 3.1.2.12 | - | -
RS_Plant_HOT5_C: S-(hydroxymethyl)glutathione:NAD+ oxidoreductase,Cytoplasmic | NAD + Hydroxymethylglutathione => NADH + H+ + S-Formylglutathionate | cytoplasm | 1.1.1.284 | - | - Closed in the default model.
RS_Plant_26_C: S-(hydroxysulfenamide)glutathione formation | NADH + S-Nitrosoglutathione => NAD + S-(hydroxysulfenamide)glutathione | cytoplasm | - | - | -
RS_Plant_28_C: Oxoproline formation | L-GLUTAMATE-5-P => H+ + Pi + 5-Oxoprolinate | cytoplasm | - | - | -
RS_Plant_GSH_C: Glutathione synthetase, Cytoplasmic | ATP + Glycine + Gamma-L-Glutamyl-L-Cysteine => ADP + H+ + Pi + GSH | cytoplasm | 6.3.2.3 | - | -
RS_Plant_GLO2_C: S-2-hydroxylacylglutathione hydrolase,Cytoplasmic | H2O + (R)-S-Lactoylglutathionate => H+ + GSH + (R)-Lactate | cytoplasm | 3.1.2.6 | - | -